One subsystem of Lactobacillus delbrueckii subsp. indicus DSM 15996 (Tjmoutinho/Lactobacillus), a genome-scale metabolic model of Lactobacillus delbrueckii subsp. indicus DSM 15996: 3 reactions and 2 genes.
The model file names no subsystems; reactions are grouped by the subsystem or pathway that their identifiers have in BiGG, VMH, KEGG or MetaCyc, so a group may be only a fragment of its pathway.

- NAD + trans-3-Chloro-2-propene-1-ol <-> NADH + H+ + 3-Chloroallyl aldehyde in the cytosol. trans-3-Chloro-2-propene-1-ol:NAD+ oxidoreductase (EC 1.1.1.1), encoded by 1423824_._3_._peg_._1386.
- NAD + cis-3-Chloro-2-propene-1-ol <-> NADH + H+ + cis-3-Chloroallyl aldehyde in the cytosol. cis-3-Chloro-2-propene-1-ol:NAD+ oxidoreductase (EC 1.1.1.1), encoded by 1423824_._3_._peg_._1386.
- H2O + Dichloromethane <-> Formaldehyde + 2 H+ + 2 Cl- in the cytosol. dichloromethane chloride-lyase (adding H2O; chloride-hydrolysing; formaldehyde-forming) (EC 4.5.1.3), encoded by 1423824_._3_._peg_._10.

Subsystem: Chloroalkane and chloroalkene degradation